One subsystem of Path2Models BMID000000140823, a genome-scale metabolic model of Hyperthermus butylicus (strain DSM 5456 / JCM 9403): 2 reactions and 3 genes.
The model assigns no subsystems; reactions are grouped by the KEGG pathway of their KEGG reaction, so a group may be only a fragment of its pathway. Arrows are two-way because the pipeline did not curate directions.

1. Pyridoxal 5-phosphate synthase, EC 4.3.3.6
   H(+) + pyridoxal 5'-phosphate + 3 H2O + L-glutamate + phosphate <=> D-ribulose 5-phosphate(2-) + L-glutamine zwitterion + D-glyceraldehyde 3-phosphate  (intracellular)
   Genes: pdxT [Hbut_1033] or pdxS [Hbut_1032]

2. O-Phospho-4-hydroxy-L-threonine phospho-lyase (adding water), EC 4.2.3.1
   H2O + 4-(phosphonooxy)-L-threonine <=> 4-hydroxy-L-threonine + phosphate  (intracellular)
   Genes: HBUT_RS04040 [Hbut_0768]

Subsystem: Vitamin B6 metabolism